Helicobacter pylori 26695_GCF_000307795.1.seed (wupeng1998/PEAR): Alanine, aspartate and glutamate metabolism
Organism: Helicobacter pylori 26695
14 reactions and 11 genes.
The model file names no subsystems; reactions are grouped by the subsystem or pathway that their identifiers have in BiGG, VMH, KEGG or MetaCyc, so a group may be only a fragment of its pathway.

1. Carbon-dioxide:ammonia ligase (ADP-forming,carbamate-phosphorylating) (rxn00113_c0), EC 6.3.4.16, 6.3.4.16-
   H2O + 2 ATP + CO2 + NH3 => 2 ADP + Phosphate + 3 H+ + Carbamoylphosphate  (cytosol)
   Genes: WP_000373222.1

2. L-Alanine:NAD+ oxidoreductase (deaminating) (rxn00278_c0), EC 1.4.1.1
   H2O + NAD + L-Alanine <=> NADH + NH3 + Pyruvate + H+  (cytosol)
   Genes: WP_000152122.1

3. (S)-1-pyrroline-5-carboxylate:NADP+ oxidoreductase (rxn00504_c0), EC 1.5.1.12
   2 H2O + NADP + 1-Pyrroline-5-carboxylate <=> NADPH + L-Glutamate + H+  (cytosol)
   Genes: WP_001169304.1

4. L-glutamine:D-fructose-6-phosphate isomerase (deaminating) (rxn00555_c0), EC 2.6.1.16
   L-Glutamine + D-fructose-6-phosphate <=> L-Glutamate + D-Glucosamine phosphate  (cytosol)
   Genes: WP_000334435.1

5. L-Glutamate:ammonia ligase (ADP-forming) (rxn00187_c0), EC 6.3.1.2
   ATP + NH3 + L-Glutamate => ADP + Phosphate + L-Glutamine + H+  (cytosol)
   Genes: WP_000637150.1

6. L-Glutamine amidohydrolase (rxn00189_c0), EC 3.5.1.2, 3.5.1.38, 6.3.5.4
   H2O + L-Glutamine => NH3 + L-Glutamate  (cytosol)
   Genes: WP_001126584.1 or WP_000254171.1

7. L-Glutamate:NADP+ oxidoreductase (deaminating) (rxn00184_c0), EC 1.4.1.3, 1.4.1.4
   H2O + NADP + L-Glutamate <=> NADPH + NH3 + 2-Oxoglutarate + H+  (cytosol)
   Genes: WP_000289187.1

8. L-Aspartate:2-oxoglutarate aminotransferase (rxn00260_c0), EC 2.6.1.1
   2-Oxoglutarate + L-Aspartate <=> L-Glutamate + Oxaloacetate  (cytosol)
   Genes: WP_000967300.1

9. L-Alanine:glyoxylate aminotransferase (rxn00272_c0), EC 2.6.1.44
   L-Alanine + Glyoxalate => Pyruvate + Glycine  (cytosol)

10. L-Asparagine amidohydrolase (rxn00342_c0), EC 3.5.1.1, 3.5.1.38
   H2O + L-Asparagine => NH3 + L-Aspartate  (cytosol)
   Genes: WP_042960807.1

11. L-Aspartate ammonia-lyase (rxn00347_c0), EC 3.5.1.38, 4.3.1.1
   L-Aspartate <=> NH3 + Fumarate  (cytosol)
   Genes: WP_001217520.1

12. L-Aspartate:ammonia ligase (AMP-forming) (rxn00340_c0), EC 6.3.1.1, 6.3.5.4
   ATP + NH3 + L-Aspartate => PPi + AMP + 2 H+ + L-Asparagine  (cytosol)

13. L-Citrulline:L-aspartate ligase (AMP-forming) (rxn01434_c0), EC 6.3.4.5
   Citrulline + ATP + L-Aspartate => PPi + AMP + 2 H+ + L-Argininosuccinate  (cytosol)

14. 2-(Nomega-L-arginino)succinate arginine-lyase (fumarate-forming) (rxn00802_c0), EC 4.3.2.1
   L-Argininosuccinate => L-Arginine + Fumarate  (cytosol)

Genes: WP_000334435.1, WP_000637150.1, WP_000373222.1, WP_001126584.1, WP_000254171.1, WP_000289187.1, WP_000152122.1, WP_000967300.1, WP_042960807.1, WP_001217520.1, WP_001169304.1